One subsystem of 910314.3 (emmamglass/ProbioticsAndWomensHealth), a genome-scale metabolic model of Dialister micraerophilus UPII 345-E: 4 reactions and 4 genes.
The model file names no subsystems; reactions are grouped by the subsystem or pathway that their identifiers have in BiGG, VMH, KEGG or MetaCyc, so a group may be only a fragment of its pathway.
Gene identifiers with a prefix, such as xba:C7S18_00565, appear to be sequence matches in KEGG and can belong to other species.

reaction | equation | compartment | EC | gene rule | PMID
2-Aminomuconate Aminohydrolase | o-Aminomuconate + H2O -> 4-Oxalocrotonate + NH3 | cytosol | 3.5.99.5 | xba:C7S18_00565 | -
5-Hydroxyindoleacetaldehyde:NAD+ oxidoreductase | 5-Hydroxyindoleacetaldehyde + H2O + NAD <-> 5-Hydroxyindoleacetate + NADH + 2 H+ | cytosol | 1.2.1.3 | dho:Dia5BBH33_15200 | -
Indole-3-acetaldehyde:NAD+ oxidoreductase | Indoleacetaldehyde + H2O + NAD <-> Indoleacetate + NADH + 2 H+ | cytosol | 1.2.1.3 | dho:Dia5BBH33_15200 | -
Indole Acetamide Hydrolase | Indole-3-acetamide + H2O -> NH3 + Indoleacetate | cytosol | 3.5.1.4 | lagg:B0E33_10030 or dpn:BCB69_05545 | -

Subsystem: Tryptophan metabolism